D-Alanine metabolism in Parageobacillus toebii
Subsystem of Parageobacillus_toebii_MAG_02__testmultiplegenomes_RAST_fbamodel_SEED_model (TheMEMOLab/SalmonMicrobialGenomeAtlas_SMGA), a genome-scale metabolic model of Parageobacillus toebii. It holds 3 reactions and 3 genes.
The model file names no subsystems; reactions are grouped by the subsystem or pathway that their identifiers have in BiGG, VMH, KEGG or MetaCyc, so a group may be only a fragment of its pathway.

1. alanine racemase, EC 5.1.1.1
   L-Alanine <-> D-Alanine  (cytosol_0)
   Genes: Parageobacillus_toebii_MAG_02__testmultiplegenomes.RAST.CDS.1563

2. D-Alanine:2-oxoglutarate aminotransferase, EC 2.6.1.21
   2-Oxoglutarate + D-Alanine <-> Pyruvate + D-Glutamate  (cytosol_0)
   Genes: Parageobacillus_toebii_MAG_02__testmultiplegenomes.RAST.CDS.94

3. D-AlanineD-Alanine ligase (ADP-forming), EC 6.3.2.4
   ATP + 2 D-Alanine -> ADP + Phosphate + H+ + Ala-Ala  (cytosol_0)
   Genes: Parageobacillus_toebii_MAG_02__testmultiplegenomes.RAST.CDS.1570

Genes: Parageobacillus_toebii_MAG_02__testmultiplegenomes.RAST.CDS.94, Parageobacillus_toebii_MAG_02__testmultiplegenomes.RAST.CDS.1563, Parageobacillus_toebii_MAG_02__testmultiplegenomes.RAST.CDS.1570